A KEGG organism pathway
Organism: Synechocystis sp. IPPAS B-1465 (Prokaryotes > Bacteria > Cyanobacteriota > Synechocystis)
Derived from the reference map by orthology, which does not show that the pathway is active here.

Interactions and regulation (reference wiring, genes placed by orthology):
  Key: -> activation, -| inhibition, => induced expression, =| repressed expression, --- binding, -+- dissociation, ..> indirect effect, -/- lost interaction, ... state change.
  C7I86_14265 [oxa] -| beta-Lactam antibiotics
  beta-Lactam antibiotics -| C7I86_11725 [mrcA]; C7I86_02935 [ftsI]; the complex of C7I86_07745 [acrB]/C7I86_10390 [acrB]/C7I86_11095 [acrB] + C7I86_00370 [acrA]/C7I86_10395 [acrA]
  C7I86_14100 [penP] -| beta-Lactam antibiotics

Genes:
  C7I86_14100: class A beta-lactamase [K17836; EC 3.5.2.6]
  C7I86_00370: efflux RND transporter periplasmic adaptor subunit [K03585]
  C7I86_10395: efflux RND transporter periplasmic adaptor subunit [K03585]
  C7I86_07745: multidrug efflux RND transporter permease subunit [K18138]
  C7I86_10390: AcrB/AcrD/AcrF family protein [K18138]
  C7I86_11095: hydrophobe/amphiphile efflux-1 family RND transporter [K18138]
  C7I86_11725: penicillin-binding protein [K05366; EC 2.4.99.28, 3.4.16.4]
  C7I86_02935: penicillin-binding protein 2 [K03587; EC 3.4.16.4]
  C7I86_14265: class D beta-lactamase [K17838; EC 3.5.2.6]

This pathway is beta-Lactam resistance - Synechocystis sp. IPPAS B-1465.
KEGG pathway syo01501
Class: Human Diseases > Drug resistance: antimicrobial
